One subsystem of all_models_refined (auz107/DS_Lab), a genome-scale metabolic model of Zea mays: 22 reactions and 25 genes.
The model file names no subsystems; reactions are grouped by the subsystem or pathway that their identifiers have in BiGG, VMH, KEGG or MetaCyc, so a group may be only a fragment of its pathway.

1. alpha-D-Glucose aldose-ketose-isomerase
   alpha-D-Glucose <-> D-Fructose  (cytosol)
   Genes: LOC542252 [GRMZM2G102183]

2. ATP:D-fructose 6-phosphotransferase
   ATP + D-Fructose -> ADP + 2 H+ + beta-D-Fructose 6-phosphate  (cytosol)

3. D-mannose-6-phosphate aldose-ketose-isomerase
   D-Mannose 6-phosphate <-> beta-D-Fructose 6-phosphate  (cytosol)
   Genes: LOC100191532 [GRMZM2G452630] or LOC100191532 [GRMZM2G452630] or LOC100381786 [GRMZM2G039238] or LOC100381786 [GRMZM2G039238] or GRMZM2G135283

4. diphosphate:beta-D-fructose-6-phosphate 1-phosphotransferase
   Diphosphate + beta-D-Fructose 6-phosphate <-> Orthophosphate + H+ + beta-D-Fructose 1,6-bisphosphate  (cytosol)
   Genes: LOC100193253 [GRMZM2G068862]

5. ATP:D-fructose-6-phosphate 2-phosphotransferase
   ATP + beta-D-Fructose 6-phosphate -> ADP + 2 H+ + beta-D-Fructose 2,6-bisphosphate  (cytosol)
   Genes: LOC100216599 [GRMZM2G020801]

6. D-Fructose-2,6-bisphosphate 2-phosphohydrolase
   H2O + beta-D-Fructose 2,6-bisphosphate -> Orthophosphate + beta-D-Fructose 6-phosphate  (cytosol)
   Genes: LOC100285552 [GRMZM2G466281]

7. D-Mannose 6-phosphate 1,6-phosphomutase
   D-Mannose 6-phosphate <-> D-Mannose 1-phosphate  (cytosol)
   Genes: LOC100381786 [GRMZM2G039238] or LOC100381786 [GRMZM2G039238]

8. GDP-mannose mannophosphohydrolase
   2 H+ + GMP + D-Mannose 1-phosphate -> H2O + GDP-mannose  (cytosol)
   Genes: LOC103639124 [GRMZM2G033592]

9. GDP:D-mannose-1-phosphate guanylyltransferase
   H+ + GDP + D-Mannose 1-phosphate <-> Orthophosphate + GDP-mannose  (cytosol)
   Genes: LOC100279535 [GRMZM2G129246] or LOC100279535 [GRMZM2G129246]

10. R00887
   GDP-mannose -> GDP + Mannoglycan  (cytosol)

11. GDP-mannose 4,6-hydro-lyase (GDP-4-dehydro-6-deoxy-D-mannose-forming)
   GDP-mannose -> H2O + GDP-4-dehydro-6-deoxy-D-mannose  (cytosol)
   Genes: LOC103633249 [GRMZM2G056369]

12. GDP-L-fucose:NADP+ 4-oxidoreductase (3,5-epimerizing)
   H+ + NADPH + GDP-4-dehydro-6-deoxy-D-mannose -> NADP+ + GDP-L-fucose  (cytosol)
   Genes: LOC100191234 [GRMZM2G130332]

13. GTP:beta-L-fucose-1-phosphate guanylyltransferase
   Diphosphate + GDP-L-fucose -> H+ + GTP + L-Fucose 1-phosphate  (cytosol)

14. rxn01619
   2-Dehydro-3-deoxy-L-rhamnonate <-> Pyruvate + (S)-Lactaldehyde  (cytosol)
   Genes: LOC103627780 [GRMZM2G404762]

15. L-Rhamnulose-1-phosphate lactaldehyde-lyase
   Glycerone phosphate + (S)-Lactaldehyde -> L-Rhamnulose 1-phosphate  (cytosol)

16. L-Rhamnose ketol-isomerase
   L-Rhamnose -> L-Rhamnulose  (cytosol)
   Genes: LOC100274307 [GRMZM2G096020]

17. ATP:L-rhamnulose 1-phosphotransferase
   ATP + L-Rhamnulose -> ADP + 2 H+ + L-Rhamnulose 1-phosphate  (cytosol)
   Genes: LOC100285945 [GRMZM2G132903] and LOC100285945 [GRMZM2G132903]

18. D-Fructose 1-phosphate D-glyceraldehyde-3-phosphate-lyase
   D-Fructose 1-phosphate <-> Glycerone phosphate + D-Glyceraldehyde  (cytosol)
   Genes: LOC100281708 [GRMZM2G167156]

19. ATP:6-deoxy-L-galactose 1-phosphotransferase
   ATP + 6-Deoxy-L-galactose -> ADP + 2 H+ + L-Fucose 1-phosphate  (cytosol)
   Genes: LOC100285945 [GRMZM2G132903] and LOC100285945 [GRMZM2G132903]

20. bromoxynil,NADPH:oxygen oxidoreductase
   4 H+ + Oxygen + NADPH + 3,5-Dibromo-4-hydroxybenzonitrile -> H2O + NADP+ + 2,6-Dibromohydroquinone + Hydrogen cyanide  (cytosol)
   Genes: LOC103634830 [GRMZM2G139600]

21. R-nitrile:glutathione R-transferase
   Glutathione + Nitrile <-> R-S-Glutathione + Hydrogen cyanide  (cytosol)
   Genes: LOC100279709 [GRMZM2G105755] or LOC100283446 [GRMZM2G003038] or LOC100284053 [GRMZM2G136599] or AC198353.5_FG004 or LOC100274531 [GRMZM2G160752] or LOC100273522 [GRMZM2G037624] or LOC100283446 [GRMZM2G003038]

22. D-allulose-6-phosphate 3-epimerase
   D-Allulose 6-phosphate <-> D-Fructose 6-phosphate  (cytosol)
   Genes: LOC100281059 [GRMZM2G057491] and LOC100383320 [GRMZM2G046932] and AC234196.1_FG004

Subsystem: Fructose and mannose metabolism